GCA_002222615.2 (dienerlab/2026_strain_course): purine deoxyribonucleosides degradation I
Organism: an organism or community that the file does not name
13 reactions and 2 genes.

1. Adenosine aminohydrolase (rxn01137_c0), EC 3.5.4.4
   H+ + H2O + Adenosine → NH3 + Inosine  (cytosol)
   Genes: CP022412_2_1617

2. inosine:phosphate alpha-D-ribosyltransferase (rxn01358_c0), EC 2.4.2.1
   Phosphate + Inosine ⇌ Ribose 1-phosphate + HYXN  (cytosol)
   Genes: CP022412_2_1617 or CP022412_2_3407

3. Deoxyinosine:orthophosphate ribosyltransferase (rxn01985_c0), EC 2.4.2.1
   Phosphate + Deoxyinosine ⇌ HYXN + deoxyribose-1-phosphate  (cytosol)
   Genes: CP022412_2_1617 or CP022412_2_3407

4. Deoxyguanosine:orthophosphate ribosyltransferase (rxn01446_c0), EC 2.4.2.1
   Phosphate + Deoxyguanosine ⇌ Guanine + deoxyribose-1-phosphate  (cytosol)
   Genes: CP022412_2_1617 or CP022412_2_3407

5. guanosine:phosphate alpha-D-ribosyltransferase (rxn01548_c0), EC 2.4.2.1
   Phosphate + Guanosine ⇌ Ribose 1-phosphate + Guanine  (cytosol)
   Genes: CP022412_2_1617 or CP022412_2_3407

6. Adenosine:phosphate alpha-D-ribosyltransferase (rxn01138_c0), EC 2.4.2.1
   Phosphate + Adenosine ⇌ Adenine + Ribose 1-phosphate  (cytosol)
   Genes: CP022412_2_1617 or CP022412_2_3407

7. Deoxyadenosine:orthophosphate ribosyltransferase (rxn01859_c0), EC 2.4.2.1
   Phosphate + Deoxyadenosine ⇌ Adenine + deoxyribose-1-phosphate  (cytosol)
   Genes: CP022412_2_1617 or CP022412_2_3407

8. deoxyuridine:orthophosphate 2-deoxy-D-ribosyltransferase (rxn01799_c0), EC 2.4.2.1
   Phosphate + Deoxyuridine ⇌ Uracil + deoxyribose-1-phosphate  (cytosol)
   Genes: CP022412_2_1617 or CP022412_2_3407

9. purine-nucleoside:phosphate ribosyltransferase (rxn01684_c0), EC 2.4.2.1
   Phosphate + Nebularine ⇌ Ribose 1-phosphate + Purine  (cytosol)
   Genes: CP022412_2_1617 or CP022412_2_3407

10. N-Ribosylnicotinamide:orthophosphate ribosyltransferase (rxn01646_c0), EC 2.4.2.1
   Phosphate + N-Ribosylnicotinamide → H+ + Ribose 1-phosphate + Nicotinamide  (cytosol)
   Genes: CP022412_2_1617 or CP022412_2_3407

11. Nicotinate D-ribonucleoside:orthophosphate ribosyltransferase (rxn01647_c0), EC 2.4.2.1
   Phosphate + Nicotinate D-ribonucleoside → H+ + Ribose 1-phosphate + Niacin  (cytosol)
   Genes: CP022412_2_1617 or CP022412_2_3407

12. Xanthosine:orthophosphate ribosyltransferase (rxn01649_c0), EC 2.4.2.1
   Phosphate + Xanthosine → Ribose 1-phosphate + XAN  (cytosol)
   Genes: CP022412_2_1617 or CP022412_2_3407

13. Deoxyadenosine aminohydrolase (rxn01858_c0), EC 3.5.4.4
   H+ + H2O + Deoxyadenosine → NH3 + Deoxyinosine  (cytosol)
   Genes: CP022412_2_1617

Genes: CP022412_2_1617, CP022412_2_3407